Stanieria-Cyanosphaera (paromita98/RECONSTRUCTION-OF-GENOME-SCALE-METABOLIC-MODEL): palmitate biosynthesis II (type II fatty acid synthase)
Organism: Stanieria cyanosphaera
96 reactions and 9 genes.

reaction | equation | compartment | EC | gene rule | PMID
rxn00873_c0: Butanoate:CoA ligase (AMP-forming) | ATP + CoA + Butyrate -> PPi + H+ + AMP + Butyryl-CoA | cytosol | 6.2.1.3 | - | -
rxn00947_c0: Palmitate:CoA ligase (AMP-forming) | ATP + CoA + Palmitate -> PPi + H+ + AMP + Palmitoyl-CoA | cytosol | 6.2.1.3 | - | -
rxn05247_c0: FACOAL140(ISO) | ATP + CoA + fa1 -> PPi + AMP + fa1coa | cytosol | 6.2.1.3 | - | -
rxn05248_c0: FACOAL150(anteiso) | ATP + CoA + fa4 -> PPi + AMP + fa4coa | cytosol | 6.2.1.3 | - | -
rxn05249_c0: FACOAL150(ISO) | ATP + CoA + fa3 -> PPi + AMP + fa3coa | cytosol | 6.2.1.3 | - | -
rxn05250_c0: FACOAL160(ISO) | ATP + CoA + fa6 -> PPi + AMP + fa6coa | cytosol | 6.2.1.3 | - | -
rxn05251_c0: FACOAL170(anteiso) | ATP + CoA + fa12 -> PPi + AMP + fa12coa | cytosol | 6.2.1.3 | - | -
rxn05252_c0: FACOAL170(ISO) | ATP + CoA + fa11 -> PPi + AMP + fa11coa | cytosol | 6.2.1.3 | - | -
rxn05324_c0: Dodecanoyl-[acyl-carrier protein]:malonyl-CoA C-acyltransferase(decarboxylating, oxoacyl- and enoyl-reducing) | H+ + NADH + (2E)-Dodecenoyl-[acp] -> NAD + Dodecanoyl-ACP | cytosol | 2.3.1.86 | NC_019748_1_245773_247245 or NC_019748_1_2806645_2807409 | -
rxn05345_c0: dodecanoyl-[acyl-carrier-protein]:malonyl-[acyl-carrier-protein] C-acyltransferase (decarboxylating) | H+ + Dodecanoyl-ACP + Malonyl-acyl-carrierprotein- -> CO2 + 3-oxotetradecanoyl-acp + ACP | cytosol | 2.3.1.179, 2.3.1.41 | NC_019748_1_1023802_1025031 or NC_019748_1_1466437_1467402 or NC_019748_1_245773_247245 | -
rxn05342_c0: (3R)-3-Hydroxytetradecanoyl-[acyl-carrier-protein]:NADP+ oxidoreductase | NADP + HMA <-> H+ + NADPH + 3-oxotetradecanoyl-acp | cytosol | 2.3.1.86 | NC_019748_1_245773_247245 or NC_019748_1_2458423_2459154 | -
rxn06556_c0: Dodecanoyl-[acyl-carrier-protein] hydrolase | H2O + Dodecanoyl-ACP -> H+ + ACP + ddca | cytosol | 3.1.2.21 | NC_019748_1_3321211_3323508 or NC_019748_1_4736581_4734368 or NC_019765_1_283490_285493 or NC_019765_1_302594_305059 | -
rxn09452_c0: acyl-coenzyme A ligase | ATP + CoA + ddca -> PPi + H+ + AMP + Lauroyl-CoA | cytosol | 6.2.1.3 | - | -
rxn05329_c0: (3R)-3-Hydroxybutanoyl-[acyl-carrier-protein] hydro-lyase | (R)-3-Hydroxybutanoyl-[acyl-carrier protein] -> H2O + But-2-enoyl-[acyl-carrier protein] | cytosol | 4.2.1.59, 4.2.1.58, 4.2.1.60, 4.2.1.61 | - | -
rxn05322_c0: Butyryl-[acyl-carrier protein]:malonyl-CoA C-acyltransferase(decarboxylating, oxoacyl- and enoyl-reducing) | H+ + NADH + But-2-enoyl-[acyl-carrier protein] -> NAD + Butyryl-ACP | cytosol | 2.3.1.86 | NC_019748_1_245773_247245 or NC_019748_1_2806645_2807409 | -
rxn05346_c0: butyryl-[acyl-carrier protein]:malonyl-[acyl-carrier-protein] C-acyltransferase (decarboxylating) | H+ + Butyryl-ACP + Malonyl-acyl-carrierprotein- -> CO2 + 3-Oxohexanoyl-[acp] + ACP | cytosol | 2.3.1.179, 2.3.1.41 | NC_019748_1_1023802_1025031 or NC_019748_1_1466437_1467402 or NC_019748_1_245773_247245 | -
rxn05337_c0: (3R)-3-Hydroxyhexanoyl-[acyl-carrier-protein]:NADP+ oxidoreductase | NADP + D-3-Hydroxyhexanoyl-[acp] <-> H+ + NADPH + 3-Oxohexanoyl-[acp] | cytosol | 2.3.1.86 | NC_019748_1_245773_247245 or NC_019748_1_2458423_2459154 | -
rxn07981_c0: 3-hydroxyacyl-[acyl-carrier-protein] dehydratase (n-C4:0) | (R)-3-Hydroxyacyl-[acyl-carrier protein] <-> H2O + But-2-enoyl-[acyl-carrier protein] | cytosol | 4.2.1.59, 4.2.1.58, 4.2.1.60, 4.2.1.61 | - | -
rxn05330_c0: (3R)-3-Hydroxybutanoyl-[acyl-carrier-protein] hydro-lyase | D-3-Hydroxyhexanoyl-[acp] <-> H2O + (2E)-Hexenoyl-[acp] | cytosol | 2.3.1.86 | NC_019748_1_245773_247245 | -
rxn05326_c0: Hexanoyl-[acyl-carrier protein]:malonyl-CoA C-acyltransferase(decarboxylating, oxoacyl- and enoyl-reducing) | H+ + NADH + (2E)-Hexenoyl-[acp] -> NAD + Hexanoyl-ACP | cytosol | 2.3.1.86 | NC_019748_1_245773_247245 or NC_019748_1_2806645_2807409 | -
rxn05350_c0: hexanoyl-[acyl-carrier protein]:malonyl-[acyl-carrier-protein] C-acyltransferase (decarboxylating) | H+ + Hexanoyl-ACP + Malonyl-acyl-carrierprotein- -> CO2 + 3-oxooctanoyl-acp + ACP | cytosol | 2.3.1.179, 2.3.1.41 | NC_019748_1_1023802_1025031 or NC_019748_1_1466437_1467402 or NC_019748_1_245773_247245 | -
rxn05341_c0: (3R)-3-Hydroxyoctanoyl-[acyl-carrier-protein]:NADP+ oxidoreductase | NADP + (R)-3-Hydroxyoctanoyl-[acyl-carrier protein] <-> H+ + NADPH + 3-oxooctanoyl-acp | cytosol | 2.3.1.86 | NC_019748_1_245773_247245 or NC_019748_1_2458423_2459154 | -
rxn05332_c0: (3R)-3-Hydroxypalmitoyl-[acyl-carrier-protein] hydro-lyase | R-3-hydroxypalmitoyl-acyl-carrierprotein- <-> H2O + (2E)-Hexadecenoyl-[acp] | cytosol | 2.3.1.86 | NC_019748_1_245773_247245 | -
rxn05328_c0: Hexadecanoyl-[acyl-carrier protein]:malonyl-CoA C-acyltransferase(decarboxylating, oxoacyl- and enoyl-reducing) | H+ + NADH + (2E)-Hexadecenoyl-[acp] -> NAD + hexadecanoyl-acp | cytosol | 2.3.1.86 | NC_019748_1_245773_247245 or NC_019748_1_2806645_2807409 | -
rxn08392_c0: trans hexadecenoyl-[acp] reductase | H+ + NADH + (2E)-Hexadecenoyl-[acp] -> NAD + Palmitoyl-ACP | cytosol | 1.3.1.9 | NC_019748_1_2806645_2807409 | -
rxn08001_c0: 3-oxoacyl-[acyl-carrier-protein] synthase (n-C18:0) | H+ + Malonyl-acyl-carrierprotein- + Palmitoyl-ACP -> CO2 + ACP + 3-Oxooctadecanoyl-[acyl-carrier protein] | cytosol | 2.3.1.179, 2.3.1.41 | NC_019748_1_1023802_1025031 | -
rxn07992_c0: 3-oxoacyl-[acyl-carrier-protein] reductase (n-C18:0) | H+ + NADPH + 3-Oxooctadecanoyl-[acyl-carrier protein] <-> NADP + R-3-Hydroxyoctadecanoyl-acyl-carrierprotein- | cytosol | 1.1.1.100 | NC_019748_1_2458423_2459154 | -
rxn07979_c0: 3-hydroxyacyl-[acyl-carrier-protein] dehydratase (n-C18:0) | R-3-Hydroxyoctadecanoyl-acyl-carrierprotein- -> H2O + trans-octadec-2-enoyl-[acyl-carrier protein] | cytosol | 4.2.1.59, 4.2.1.58, 4.2.1.60, 4.2.1.61 | - | -
rxn05334_c0: (3R)-3-Hydroxybutanoyl-[acyl-carrier-protein] hydro-lyase | (R)-3-Hydroxyoctanoyl-[acyl-carrier protein] -> H2O + (2E)-Octenoyl-[acp] | cytosol | 2.3.1.86 | NC_019748_1_245773_247245 | -
rxn05325_c0: Octanoyl-[acyl-carrier protein]:malonyl-CoA C-acyltransferase(decarboxylating, oxoacyl- and enoyl-reducing) | H+ + NADH + (2E)-Octenoyl-[acp] -> NAD + Octanoyl-ACP | cytosol | 2.3.1.86 | NC_019748_1_245773_247245 or NC_019748_1_2806645_2807409 | -
rxn05343_c0: Octanoyl-[acyl-carrier protein]:malonyl-[acyl-carrier-protein] C-acyltransferase (decarboxylating) | H+ + Octanoyl-ACP + Malonyl-acyl-carrierprotein- -> CO2 + 3-oxodecanoyl-acp + ACP | cytosol | 2.3.1.179, 2.3.1.41 | NC_019748_1_1023802_1025031 or NC_019748_1_1466437_1467402 or NC_019748_1_245773_247245 | -
rxn05338_c0: (3R)-3-Hydroxydecanoyl-[acyl-carrier-protein]:NADP+ oxidoreductase | H+ + NADPH + 3-oxodecanoyl-acp -> NADP + (R)-3-Hydroxydecanoyl-[acyl-carrier protein] | cytosol | 2.3.1.86 | NC_019748_1_245773_247245 or NC_019748_1_2458423_2459154 | -
rxn05333_c0: (3R)-3-Hydroxybutanoyl-[acyl-carrier-protein] hydro-lyase | (R)-3-Hydroxydecanoyl-[acyl-carrier protein] <-> H2O + (2E)-Decenoyl-[acp] | cytosol | 2.3.1.86 | NC_019748_1_245773_247245 | -
rxn05327_c0: Decanoyl-[acyl-carrier protein]:malonyl-CoA C-acyltransferase(decarboxylating, oxoacyl- and enoyl-reducing) | H+ + NADH + (2E)-Decenoyl-[acp] -> NAD + Decanoyl-ACP | cytosol | 2.3.1.86 | NC_019748_1_245773_247245 or NC_019748_1_2806645_2807409 | -
rxn05348_c0: Decanoyl-[acyl-carrier protein]:malonyl-[acyl-carrier-protein] C-acyltransferase (decarboxylating) | H+ + Decanoyl-ACP + Malonyl-acyl-carrierprotein- -> CO2 + 3-oxododecanoyl-acp + ACP | cytosol | 2.3.1.179, 2.3.1.41 | NC_019748_1_1023802_1025031 or NC_019748_1_1466437_1467402 or NC_019748_1_245773_247245 | -
rxn05340_c0: (3R)-3-Hydroxydodecanoyl-[acyl-carrier-protein]:NADP+ oxidoreductase | NADP + D-3-Hydroxydodecanoyl-[acp] <-> H+ + NADPH + 3-oxododecanoyl-acp | cytosol | 2.3.1.86 | NC_019748_1_245773_247245 or NC_019748_1_2458423_2459154 | -
rxn08433_c0: fatty-acyl-ACP hydrolase | H2O + Decanoyl-ACP -> H+ + ACP + Decanoate | cytosol | 3.1.2.14 | - | -
rxn09453_c0: fatty-acid--CoA ligase (decanoate), peroxisomal | ATP + CoA + Decanoate -> PPi + H+ + AMP + Decanoyl-CoA | cytosol | 6.2.1.3 | - | -
rxn08438_c0: fatty-acyl-ACP hydrolase | H2O + Octanoyl-ACP -> H+ + ACP + octanoate | cytosol | 3.1.2.14 | - | -
rxn09444_c0: octanoyl-CoA ligase | ATP + CoA + octanoate -> PPi + H+ + AMP + Octanoyl-CoA | cytosol | 6.2.1.3 | - | -
rxn05335_c0: (3R)-3-Hydroxypalmitoyl-[acyl-carrier-protein] hydro-lyase | HMA <-> H2O + (2E)-Tetradecenoyl-[acp] | cytosol | 2.3.1.86 | NC_019748_1_245773_247245 | -
rxn05323_c0: Tetradecanoyl-[acyl-carrier protein]:malonyl-CoA C-acyltransferase(decarboxylating, oxoacyl- and enoyl-reducing) | H+ + NADH + (2E)-Tetradecenoyl-[acp] -> NAD + Myristoyl-ACP | cytosol | 2.3.1.86 | NC_019748_1_245773_247245 or NC_019748_1_2806645_2807409 | -
rxn05344_c0: Tetradecanoyl-[acyl-carrier protein]:malonyl-[acyl-carrier-protein] C-acyltransferase (decarboxylating) | H+ + Myristoyl-ACP + Malonyl-acyl-carrierprotein- -> CO2 + 3-oxohexadecanoyl-acp + ACP | cytosol | 2.3.1.179, 2.3.1.41 | NC_019748_1_1023802_1025031 or NC_019748_1_1466437_1467402 or NC_019748_1_245773_247245 | -
rxn05336_c0: (3R)-3-Hydroxypalmitoyl-[acyl-carrier-protein]:NADP+ oxidoreductase | NADP + R-3-hydroxypalmitoyl-acyl-carrierprotein- <-> H+ + NADPH + 3-oxohexadecanoyl-acp | cytosol | 2.3.1.86 | NC_019748_1_245773_247245 or NC_019748_1_2458423_2459154 | -
rxn08434_c0: fatty-acyl-ACP hydrolase | H2O + Myristoyl-ACP -> H+ + ACP + Myristic acid | cytosol | 3.1.2.14 | - | -
rxn05736_c0: acyl-coenzyme A ligase | ATP + CoA + Myristic acid -> PPi + H+ + AMP + Myristoyl-CoA | cytosol | 6.2.1.3 | - | -
rxn05339_c0: (3R)-3-Hydroxybutanoyl-[acyl-carrier protein]:NADP+ oxidoreductase | NADP + (R)-3-Hydroxybutanoyl-[acyl-carrier protein] <-> H+ + NADPH + Acetoacetyl-ACP | cytosol | 2.3.1.86 | NC_019748_1_245773_247245 or NC_019748_1_2458423_2459154 | -
rxn05994_c0: acyl-[acyl-carrier-protein]:NAD+ oxidoreductase | H+ + NADH + trans-2,3-Dehydroacyl-[acyl-carrier protein] -> NAD + Acyl-[acyl-carrier protein] | cytosol | 1.3.1.9 | NC_019748_1_2806645_2807409 | -
rxn06698_c0: (3R)-3-Hydroxypalmitoyl-[acyl-carrier protein] hydro-lyase | R-3-hydroxypalmitoyl-acyl-carrierprotein- <-> H2O + 2-Hexadecenoyl-[acyl-carrier protein] | cytosol | 4.2.1.59, 4.2.1.58, 4.2.1.60, 4.2.1.61 | - | -
rxn07579_c0: rxn07579 | H+ + NADH + (2E)-Octadecenoyl-[acp] -> NAD + Stearoyl-[acyl-carrier protein] | cytosol | 1.3.1.9 | NC_019748_1_2806645_2807409 | -
rxn34724_c0: RXN-9548 | H2O + Stearoyl-[acyl-carrier protein] -> H+ + ACP + ocdca | cytosol | 3.1.2.14 | - | -
rxn09449_c0: acyl-coenzyme A ligase | ATP + CoA + ocdca -> PPi + H+ + AMP + strcoa | cytosol | 6.2.1.3 | - | -
rxn07997_c0: 3-oxoacyl-[acyl-carrier-protein] synthase (n-C12:1) | H+ + Malonyl-acyl-carrierprotein- + cis-dec-3-enoyl-[acyl-carrier protein] -> CO2 + ACP + 3-oxo-cis-dodec-5-enoyl-[acyl-carrier protein] | cytosol | 2.3.1.179, 2.3.1.41 | NC_019748_1_1023802_1025031 | -
rxn07987_c0: 3-oxoacyl-[acyl-carrier-protein] reductase (n-C12:1) | H+ + NADPH + 3-oxo-cis-dodec-5-enoyl-[acyl-carrier protein] <-> NADP + (R)-3-hydroxy-cis-dodec-5-enoyl-[acyl-carrier protein] | cytosol | 1.1.1.100 | NC_019748_1_2458423_2459154 | -
rxn07976_c0: 3-hydroxyacyl-[acyl-carrier-protein] dehydratase (n-C12:1) | (R)-3-hydroxy-cis-dodec-5-enoyl-[acyl-carrier protein] -> H2O + trans-3-cis-5-dodecenoyl-[acyl-carrier protein] | cytosol | 4.2.1.59, 4.2.1.58, 4.2.1.60, 4.2.1.61 | - | -
rxn08386_c0: enoyl-[acyl-carrier-protein] reductase (NADH) (n-C12:1) | H+ + NADH + trans-3-cis-5-dodecenoyl-[acyl-carrier protein] <-> NAD + cis-dodec-5-enoyl-[acyl-carrier protein] | cytosol | 1.3.1.9 | NC_019748_1_2806645_2807409 | -
rxn07998_c0: 3-oxoacyl-[acyl-carrier-protein] synthase (n-C14:1) | H+ + Malonyl-acyl-carrierprotein- + cis-dodec-5-enoyl-[acyl-carrier protein] -> CO2 + ACP + 3-oxo-cis-myristol-7-eoyl-[acyl-carrier protein] | cytosol | 2.3.1.179, 2.3.1.41 | NC_019748_1_1023802_1025031 | -
rxn07989_c0: 3-oxoacyl-[acyl-carrier-protein] reductase (n-C14:1) | H+ + NADPH + 3-oxo-cis-myristol-7-eoyl-[acyl-carrier protein] <-> NADP + (R)-3-hydroxy-cis-myristol-7-eoyl-[acyl-carrier protein] | cytosol | 1.1.1.100 | NC_019748_1_2458423_2459154 | -
rxn07977_c0: 3-hydroxyacyl-[acyl-carrier-protein] dehydratase (n-C14:1) | (R)-3-hydroxy-cis-myristol-7-eoyl-[acyl-carrier protein] -> H2O + trans-3-cis-7-myristoleoyl-[acyl-carrier protein] | cytosol | 4.2.1.59, 4.2.1.58, 4.2.1.60, 4.2.1.61 | - | -
rxn08390_c0: enoyl-[acyl-carrier-protein] reductase (NADH) (n-C14:1) | H+ + NADH + trans-3-cis-7-myristoleoyl-[acyl-carrier protein] <-> NAD + Tetradecenoyl-ACP | cytosol | 1.3.1.9 | NC_019748_1_2806645_2807409 | -
rxn08000_c0: 3-oxoacyl-[acyl-carrier-protein] synthase (n-C16:1) | H+ + Malonyl-acyl-carrierprotein- + Tetradecenoyl-ACP -> CO2 + ACP + 3-oxo-cis-palm-9-eoyl-[acyl-carrier protein] | cytosol | 2.3.1.179, 2.3.1.41 | NC_019748_1_1023802_1025031 | -
rxn07991_c0: 3-oxoacyl-[acyl-carrier-protein] reductase (n-C16:1) | H+ + NADPH + 3-oxo-cis-palm-9-eoyl-[acyl-carrier protein] <-> NADP + (R)-3-hydroxy-cis-palm-9-eoyl-[acyl-carrier protein] | cytosol | 1.1.1.100 | NC_019748_1_2458423_2459154 | -
rxn07978_c0: 3-hydroxyacyl-[acyl-carrier-protein] dehydratase (n-C16:1) | (R)-3-hydroxy-cis-palm-9-eoyl-[acyl-carrier protein] -> H2O + trans-3-cis-9-palmitoleoyl-[acyl-carrier protein] | cytosol | 4.2.1.59, 4.2.1.58, 4.2.1.60, 4.2.1.61 | - | -
rxn08394_c0: enoyl-[acyl-carrier-protein] reductase (NADH) (n-C16:1) | H+ + NADH + trans-3-cis-9-palmitoleoyl-[acyl-carrier protein] <-> NAD + Hexadecenoyl-ACP | cytosol | 1.3.1.9 | NC_019748_1_2806645_2807409 | -
rxn08002_c0: 3-oxoacyl-[acyl-carrier-protein] synthase (n-C18:1) | H+ + Malonyl-acyl-carrierprotein- + Hexadecenoyl-ACP -> CO2 + ACP + 3-oxo-cis-vacc-11-enoyl-[acyl-carrier protein] | cytosol | 2.3.1.179, 2.3.1.41 | NC_019748_1_1023802_1025031 | -
rxn07993_c0: 3-oxoacyl-[acyl-carrier-protein] reductase (n-C18:1) | H+ + NADPH + 3-oxo-cis-vacc-11-enoyl-[acyl-carrier protein] <-> NADP + (R)-3-hydroxy-cis-vacc-11-enoyl-[acyl-carrier protein] | cytosol | 1.1.1.100 | NC_019748_1_2458423_2459154 | -
rxn07980_c0: 3-hydroxyacyl-[acyl-carrier-protein] dehydratase (n-C18:1) | (R)-3-hydroxy-cis-vacc-11-enoyl-[acyl-carrier protein] -> H2O + trans-3-cis-11-vacceoyl-[acyl-carrier protein] | cytosol | 4.2.1.59, 4.2.1.58, 4.2.1.60, 4.2.1.61 | - | -
rxn08398_c0: enoyl-[acyl-carrier-protein] reductase (NADH) (n-C18:1) | H+ + NADH + trans-3-cis-11-vacceoyl-[acyl-carrier protein] <-> NAD + Octadecenoyl-ACP | cytosol | 1.3.1.9 | NC_019748_1_2806645_2807409 | -
rxn08448_c0: fatty-acid-CoA ligase (decanoate transport via vectoral Co-A coupling) | ATP [cytosol] + CoA [cytosol] + H+ [extracellular space] + Decanoate [extracellular space] -> PPi [cytosol] + 2 H+ [cytosol] + AMP [cytosol] + Decanoyl-CoA [cytosol] | several | 6.2.1.3 | - | -
rxn08449_c0: fatty-acid-CoA ligase (dodecanoate transport via vectoral Co-A coupling) | ATP [cytosol] + CoA [cytosol] + H+ [extracellular space] + ddca [extracellular space] -> PPi [cytosol] + 2 H+ [cytosol] + AMP [cytosol] + Lauroyl-CoA [cytosol] | several | 6.2.1.3 | - | -
rxn08450_c0: fatty-acid-CoA ligase (tetradecanoate transport via vectoral Co-A coupling) | ATP [cytosol] + CoA [cytosol] + H+ [extracellular space] + Myristic acid [extracellular space] -> PPi [cytosol] + 2 H+ [cytosol] + AMP [cytosol] + Myristoyl-CoA [cytosol] | several | 6.2.1.3 | - | -
rxn08451_c0: fatty-acid-CoA ligase (tetradecenoate transport via vectoral Co-A coupling) | ATP [cytosol] + CoA [cytosol] + H+ [extracellular space] + tetradecenoate [extracellular space] -> PPi [cytosol] + H+ [cytosol] + AMP [cytosol] + Tetradecenoyl-CoA [cytosol] | several | 6.2.1.3 | - | -
rxn08452_c0: fatty-acid-CoA ligase (hexadecanoate transport via vectoral Co-A coupling) | ATP [cytosol] + CoA [cytosol] + H+ [extracellular space] + Palmitate [extracellular space] -> PPi [cytosol] + 2 H+ [cytosol] + AMP [cytosol] + Palmitoyl-CoA [cytosol] | several | 6.2.1.3 | - | -
rxn08453_c0: fatty-acid-CoA ligase (hexadecenoate transport via vectoral Co-A coupling) | ATP [cytosol] + CoA [cytosol] + H+ [extracellular space] + hexadecenoate [extracellular space] -> PPi [cytosol] + H+ [cytosol] + AMP [cytosol] + Hexadecenoyl-CoA [cytosol] | several | 6.2.1.3 | - | -
rxn08454_c0: fatty-acid-CoA ligase (octadecanoate transport via vectoral Co-A coupling) | ATP [cytosol] + CoA [cytosol] + H+ [extracellular space] + ocdca [extracellular space] -> PPi [cytosol] + 2 H+ [cytosol] + AMP [cytosol] + strcoa [cytosol] | several | 6.2.1.3 | - | -
rxn08455_c0: fatty-acid-CoA ligase (octadecenoate transport via vectoral Co-A coupling) | ATP [cytosol] + CoA [cytosol] + H+ [extracellular space] + octadecenoate [extracellular space] -> PPi [cytosol] + H+ [cytosol] + AMP [cytosol] + Octadecenoyl-CoA [cytosol] | several | 6.2.1.3 | - | -
rxn08456_c0: fatty-acid-CoA ligase (hexanoate transport via vectoral Co-A coupling) | ATP [cytosol] + CoA [cytosol] + H+ [extracellular space] + Hexanoate [extracellular space] -> PPi [cytosol] + 2 H+ [cytosol] + AMP [cytosol] + Hexanoyl-CoA [cytosol] | several | 6.2.1.3 | - | -
rxn08457_c0: fatty-acid-CoA ligase (octanoate transport via vectoral Co-A coupling) | ATP [cytosol] + CoA [cytosol] + H+ [extracellular space] + octanoate [extracellular space] -> PPi [cytosol] + 2 H+ [cytosol] + AMP [cytosol] + Octanoyl-CoA [cytosol] | several | 6.2.1.3 | - | -
rxn09447_c0: fatty-acid--CoA ligase (octadecynoate) | ATP + CoA + octadecynoate -> PPi + AMP + Octadecynoyl-CoA | cytosol | 6.2.1.3 | - | -
rxn09456_c0: fatty-acyl-ACP hydrolase | H2O + Octadecanoyl-ACP -> H+ + ACP + ocdca | cytosol | 3.1.2.14 | - | -
rxn10019_c0: fatty-acid--CoA ligase (Iso-C16:1) | ATP + CoA + Fatty acid (Iso-C16:1) <-> PPi + H+ + AMP + Iso-C16:1 CoA | cytosol | 6.2.1.3 | - | -
rxn10020_c0: fatty-acid--CoA ligase (anteiso-C17:1) | ATP + CoA + Fatty acid (Anteiso-C17:1) <-> PPi + H+ + AMP + Anteiso-C17:1 CoA | cytosol | 6.2.1.3 | - | -
rxn10021_c0: fatty-acid--CoA ligase (Iso-C17:1) | ATP + CoA + Fatty acid (Iso-C17:1) <-> PPi + H+ + AMP + Iso-C17:1 CoA | cytosol | 6.2.1.3 | - | -
rxn10404_c0: fatty-acid--CoA ligase (Iso-C14:0) | ATP + CoA + fa1 -> PPi + AMP + Iso-C14:0 CoA | cytosol | 6.2.1.3 | - | -
rxn10405_c0: fatty-acid--CoA ligase (anteiso-C15:0) | ATP + CoA + fa4 -> PPi + AMP + Anteiso-C15:0 CoA | cytosol | 6.2.1.3 | - | -
rxn10406_c0: fatty-acid--CoA ligase (Iso-C15:0) | ATP + CoA + fa3 -> PPi + AMP + Iso-C15:0 CoA | cytosol | 6.2.1.3 | - | -
rxn10407_c0: fatty-acid--CoA ligase (Iso-C16:0) | ATP + CoA + fa6 -> PPi + AMP + Iso-C16:0 CoA | cytosol | 6.2.1.3 | - | -
rxn10409_c0: fatty-acid--CoA ligase (Iso-C17:0) | ATP + CoA + fa11 -> PPi + AMP + Iso-C17:0 CoA | cytosol | 6.2.1.3 | - | -
rxn12282_c0: acyl coa transferase (c18:1(c9)) | ATP + CoA + Oleate -> PPi + H+ + AMP + cis-octadec-9-enoyl-coa | cytosol | 6.2.1.3 | - | -
rxn13667_c0: b-ketoacyl synthetase (Iso-C14:0) | 12 H+ + 8 NADPH + 4 Malonyl-acyl-carrierprotein- + Iso-C6:0 ACP -> 4 H2O + 4 CO2 + 8 NADP + 4 ACP + Iso-C14:0 ACP | cytosol | 2.3.1.179, 2.3.1.41 | NC_019748_1_1023802_1025031 | -
rxn13668_c0: b-ketoacyl synthetase (Iso-C15:0) | 12 H+ + 8 NADPH + 4 Malonyl-acyl-carrierprotein- + Iso-C7:0 ACP -> 4 H2O + 4 CO2 + 8 NADP + 4 ACP + iso-C15:0 ACP | cytosol | 2.3.1.179, 2.3.1.41 | NC_019748_1_1023802_1025031 | -
rxn13669_c0: b-ketoacyl synthetase (C15:0) | 15 H+ + 10 NADPH + 5 Malonyl-acyl-carrierprotein- + Fatty Acid (n-C5:0 ACP) -> 5 H2O + 5 CO2 + 10 NADP + 5 ACP + pentadecanoyl-ACP (n-C15:0ACP) | cytosol | 2.3.1.179, 2.3.1.41 | NC_019748_1_1023802_1025031 | -
rxn13671_c0: b-ketoacyl synthetase (Iso-C16:0) | 15 H+ + 10 NADPH + 5 Malonyl-acyl-carrierprotein- + Iso-C6:0 ACP -> 5 H2O + 5 CO2 + 10 NADP + 5 ACP + Iso-C16:0 ACP | cytosol | 2.3.1.179, 2.3.1.41 | NC_019748_1_1023802_1025031 | -
rxn13673_c0: b-ketoacyl synthetase (C17:0) | 18 H+ + 12 NADPH + 6 Malonyl-acyl-carrierprotein- + Fatty Acid (n-C5:0 ACP) -> 6 H2O + 6 CO2 + 12 NADP + 6 ACP + heptadecanoyl-ACP (n-C17:0ACP) | cytosol | 2.3.1.179, 2.3.1.41 | NC_019748_1_1023802_1025031 | -
rxn27984_c0: MALONYL-ACPDECARBOX-RXN | H+ + Malonyl-acyl-carrierprotein- -> CO2 + Acetyl-ACP | cytosol | 2.3.1.179, 2.3.1.41 | NC_019748_1_1023802_1025031 | -
rxn05347_c0: Acyl-[acyl-carrier-protein]:malonyl-[acyl-carrier-protein] C-acyltransferase (decarboxylating) | H+ + Malonyl-acyl-carrierprotein- + Acetyl-ACP -> CO2 + Acetoacetyl-ACP + ACP | cytosol | 2.3.1.179, 2.3.1.41 | NC_019748_1_1023802_1025031 or NC_019748_1_1466437_1467402 or NC_019748_1_245773_247245 | -